Evidenced-Zma-Model_SEED_model (cropsinsilico/tissue-specific-FBA-models): Phenylpropanoid biosynthesis
Organism: Zea mays
28 reactions and 69 genes.
The model file names no subsystems; reactions are grouped by the subsystem or pathway that their identifiers have in BiGG, VMH, KEGG or MetaCyc, so a group may be only a fragment of its pathway.

- p-Coumaraldehyde + NADP + CoA ⇌ NADPH + H+ + 4-Coumaroyl-CoA in the cytosol_0. 4-Hydroxycinnamyl aldehyde NADP oxidoreductase CoA-hydroxycinnamoylating (EC 1.2.1.44), encoded by GRMZM2G131205_T07.CDS or GRMZM2G131836_T01.CDS or GRMZM2G131836_T02.CDS or GRMZM2G131205_T05.CDS or GRMZM2G017285_T01.CDS or GRMZM2G131205_T02.CDS or GRMZM2G131205_T08.CDS or GRMZM2G131205_T03.CDS or GRMZM2G131205_T01.CDS or GRMZM2G057328_T01.CDS or GRMZM2G131205_T06.CDS or GRMZM2G131205_T04.CDS.
- Shikimate + 4-Coumaroyl-CoA → CoA + 4-Coumaroylshikimate in the cytosol_0. 4-Coumaroyl-CoA:shikimate O-(hydroxycinnamoyl)transferase (EC 2.3.1.133), encoded by GRMZM2G035584_T01.CDS or GRMZM2G035584_T06.CDS or GRMZM2G158083_T02.CDS or GRMZM2G035584_T05.CDS or GRMZM2G035584_T03.CDS or GRMZM2G035584_T02.CDS or GRMZM2G035584_T04.CDS or GRMZM2G035584_T07.CDS or GRMZM2G158083_T01.CDS.
- NADPH + 4-Coumaroylshikimate + H+ + O2 → H2O + (3R,4R,5R)-5-{[(2E)-3-(3,4-dihydroxyphenyl)prop-2-enoyl]oxy}-3,4-dihydroxycyclohex-1-ene-1-carboxylate + NADP in the cytosol_0. RXN-2581 (EC 1.14.13.36), encoded by GRMZM2G138074_T03.CDS or GRMZM2G138074_T02.CDS or GRMZM2G138074_T04.CDS or GRMZM2G140817_T01.CDS or GRMZM2G138074_T05.CDS or GRMZM2G138074_T01.CDS.
- (3R,4R,5R)-5-{[(2E)-3-(3,4-dihydroxyphenyl)prop-2-enoyl]oxy}-3,4-dihydroxycyclohex-1-ene-1-carboxylate + CoA ⇌ Shikimate + Caffeoyl-CoA in the cytosol_0. RXN-2621 (EC 3.1.2.-), encoded by GRMZM2G035584_T01.CDS or GRMZM2G035584_T06.CDS or GRMZM2G158083_T02.CDS or GRMZM2G035584_T05.CDS or GRMZM2G035584_T03.CDS or GRMZM2G035584_T02.CDS or GRMZM2G035584_T04.CDS or GRMZM2G035584_T07.CDS or GRMZM2G158083_T01.CDS.
- Quinate + Caffeoyl-CoA ⇌ Chlorogenate + CoA in the cytosol_0. Caffeoyl-CoA quinate O-3 4-dihydroxycinnamoyltransferase (EC 2.3.1.133), encoded by GRMZM2G035584_T01.CDS or GRMZM2G035584_T06.CDS or GRMZM2G158083_T02.CDS or GRMZM2G035584_T05.CDS or GRMZM2G035584_T03.CDS or GRMZM2G035584_T02.CDS or GRMZM2G035584_T04.CDS or GRMZM2G035584_T07.CDS or GRMZM2G158083_T01.CDS.
- Quinate + 4-Coumaroyl-CoA → p-Coumaroyl quinic acid + CoA in the cytosol_0. p-coumaroyl-CoA:quinate hydroxycinnamoyltransferase (EC 2.3.1.133), encoded by GRMZM2G035584_T01.CDS or GRMZM2G035584_T06.CDS or GRMZM2G158083_T02.CDS or GRMZM2G035584_T05.CDS or GRMZM2G035584_T03.CDS or GRMZM2G035584_T02.CDS or GRMZM2G035584_T04.CDS or GRMZM2G035584_T07.CDS or GRMZM2G158083_T01.CDS.
- NADPH + H+ + O2 + p-Coumaroyl quinic acid → Chlorogenate + NADP + H2O in the cytosol_0. trans-5-O-4-coumaroyl-D-quinate NADPH oxygen oxidoreductase 3-hydorxylating (EC 1.14.13.36), encoded by GRMZM2G138074_T03.CDS or GRMZM2G138074_T02.CDS or GRMZM2G138074_T04.CDS or GRMZM2G140817_T01.CDS or GRMZM2G138074_T05.CDS or GRMZM2G138074_T01.CDS.
- ATP + Caffeate + CoA → PPi + AMP + Caffeoyl-CoA + H+ in the cytosol_0. Caffeate CoA ligase AMP-forming (EC 6.2.1.12), encoded by GRMZM2G054013_T03.CDS or GRMZM2G054013_T02.CDS or GRMZM2G054013_T04.CDS or GRMZM2G055320_T03.CDS or GRMZM2G174732_T02.CDS or GRMZM2G174732_T03.CDS or GRMZM2G054013_T01.CDS or GRMZM2G055320_T01.CDS or GRMZM2G054013_T05.CDS or GRMZM2G174732_T01.CDS or GRMZM2G075333_T02.CDS or GRMZM2G055320_T02.CDS or GRMZM2G075333_T01.CDS.
- NADP + Cinnamaldehyde + CoA ⇌ Cinnamoyl-CoA + NADPH + H+ in the cytosol_0. cinnamaldehyde:NADP+ oxidoreductase (CoA-cinnamoylating) (EC 1.2.1.44), encoded by GRMZM2G131205_T07.CDS or GRMZM2G131836_T01.CDS or GRMZM2G131836_T02.CDS or GRMZM2G131205_T05.CDS or GRMZM2G131205_T02.CDS or GRMZM2G131205_T08.CDS or GRMZM2G131205_T03.CDS or GRMZM2G057328_T01.CDS or GRMZM2G131205_T01.CDS or GRMZM2G131205_T06.CDS or GRMZM2G131205_T04.CDS.
- Coniferol + NADP ⇌ Ferulaldehyde + NADPH + H+ in the cytosol_0. coniferyl alcohol:NADP+ oxidoreductase (EC 1.1.1.194), encoded by GRMZM2G700188_T05.CDS or GRMZM2G700188_T01.CDS or GRMZM2G090980_T06.CDS or GRMZM2G046070_T01.CDS or GRMZM2G090980_T03.CDS or GRMZM2G443445_T01.CDS or GRMZM2G090980_T04.CDS or GRMZM5G844562_T01.CDS or AC234163.1_FGT002.CDS or GRMZM2G700188_T03.CDS or GRMZM2G046070_T03.CDS or GRMZM2G046070_T02.CDS or GRMZM2G700188_T02.CDS or GRMZM5G844562_T03.CDS or GRMZM2G090980_T02.CDS or GRMZM2G700188_T04.CDS or GRMZM5G844562_T02.CDS or GRMZM2G090980_T01.CDS or GRMZM2G118610_T01.CDS or GRMZM2G090980_T05.CDS.
- Ferulaldehyde + NADP + CoA ⇌ NADPH + H+ + Feruloyl-CoA in the cytosol_0. Coniferyl aldehyde NADP oxidoreductase CoA-feruloylating (EC 1.2.1.44), encoded by GRMZM2G131205_T07.CDS or GRMZM2G131836_T01.CDS or GRMZM2G131836_T02.CDS or GRMZM2G131205_T05.CDS or GRMZM2G017285_T01.CDS or GRMZM2G131205_T02.CDS or GRMZM2G131205_T08.CDS or GRMZM2G131205_T03.CDS or GRMZM2G131205_T01.CDS or GRMZM2G057328_T01.CDS or GRMZM2G131205_T06.CDS or GRMZM2G131205_T04.CDS.
- Ferulaldehyde + H2O + NAD ⇌ NADH + 2 H+ + Ferulate in the cytosol_0. Coniferyl aldehyde:NAD oxidoreductase (EC 1.2.1.68), encoded by GRMZM2G097706_T03.CDS or GRMZM2G122172_T01.CDS or GRMZM2G071021_T02.CDS or GRMZM2G097706_T01.CDS or GRMZM2G407949_T01.CDS or GRMZM2G097706_T02.CDS or GRMZM2G071021_T01.CDS or GRMZM2G071021_T03.CDS.
- ATP + Ferulate + CoA → PPi + Feruloyl-CoA + AMP + H+ in the cytosol_0. Ferulate:CoA ligase (AMP-forming) (EC 6.2.1.12), encoded by GRMZM2G054013_T03.CDS or GRMZM2G054013_T02.CDS or GRMZM2G054013_T04.CDS or GRMZM2G055320_T03.CDS or GRMZM2G174732_T02.CDS or GRMZM2G174732_T03.CDS or GRMZM2G054013_T01.CDS or GRMZM2G055320_T01.CDS or GRMZM2G054013_T05.CDS or GRMZM2G174732_T01.CDS or GRMZM2G075333_T02.CDS or GRMZM2G055320_T02.CDS or GRMZM2G075333_T01.CDS.
- Caffeate + S-Adenosyl-L-methionine ⇌ S-Adenosyl-homocysteine + Ferulate + H+ in the cytosol_0. S-Adenosyl-L-methionine 3 4-dihydroxy-trans-cinnamate 3-O-methyltransferase (EC 2.1.1.68), encoded by AC196475.3_FGT004.CDS.
- Ferulaldehyde + NADP + H2O ⇌ NADPH + 2 H+ + Ferulate in the cytosol_0. Coniferyl aldehyde:NADP oxidoreductase (EC 1.2.1.68), encoded by GRMZM2G097706_T03.CDS or GRMZM2G122172_T01.CDS or GRMZM2G071021_T02.CDS or GRMZM2G097706_T01.CDS or GRMZM2G407949_T01.CDS or GRMZM2G097706_T02.CDS or GRMZM2G071021_T01.CDS or GRMZM2G071021_T03.CDS.
- Coniferol + NADP ⇌ Ferulaldehyde + NADPH + H+ in the cell_Wall_0. coniferyl alcohol:NADP+ oxidoreductase (EC 1.1.1.194), encoded by GRMZM5G844562_T02.CDS or GRMZM5G844562_T03.CDS or GRMZM5G844562_T01.CDS.
- Caffeate + S-Adenosyl-L-methionine ⇌ S-Adenosyl-homocysteine + Ferulate + H+ in the nucleus_0. S-Adenosyl-L-methionine 3 4-dihydroxy-trans-cinnamate 3-O-methyltransferase n0 (EC 2.1.1.68), encoded by AC196475.3_FGT004.CDS.
- NADP + Sinapyl alcohol ⇌ NADPH + H+ + Sinapaldehyde in the cytosol_0. Sinapyl alcohol:NADP+ oxidoreductase (EC 1.1.1.195), encoded by GRMZM2G700188_T05.CDS or GRMZM2G700188_T01.CDS or GRMZM2G090980_T06.CDS or GRMZM2G046070_T01.CDS or GRMZM2G090980_T03.CDS or GRMZM2G443445_T01.CDS or GRMZM2G090980_T04.CDS or GRMZM5G844562_T01.CDS or AC234163.1_FGT002.CDS or GRMZM2G700188_T03.CDS or GRMZM2G046070_T03.CDS or GRMZM2G046070_T02.CDS or GRMZM2G700188_T02.CDS or GRMZM5G844562_T03.CDS or GRMZM2G090980_T02.CDS or GRMZM2G700188_T04.CDS or GRMZM5G844562_T02.CDS or GRMZM2G090980_T01.CDS or GRMZM2G118610_T01.CDS or GRMZM2G090980_T05.CDS.
- Sinapaldehyde + NADP + H2O ⇌ NADPH + 2 H+ + Sinapate in the cytosol_0. sinapoyl aldehyde:NADP oxidoreductase (EC 1.2.1.68), encoded by GRMZM2G097706_T03.CDS or GRMZM2G122172_T01.CDS or GRMZM2G071021_T02.CDS or GRMZM2G097706_T01.CDS or GRMZM2G407949_T01.CDS or GRMZM2G097706_T02.CDS or GRMZM2G071021_T01.CDS or GRMZM2G071021_T03.CDS.
- Sinapaldehyde + H2O + NAD → NADH + 2 H+ + Sinapate in the cytosol_0. sinapoyl aldehyde:NAD oxidoreductase (EC 1.2.1.68), encoded by unknown gene.
- NADP + Sinapyl alcohol ⇌ NADPH + H+ + Sinapaldehyde in the cell_Wall_0. Sinapyl alcohol:NADP+ oxidoreductase (EC 1.1.1.195), encoded by GRMZM5G844562_T02.CDS or GRMZM5G844562_T03.CDS or GRMZM5G844562_T01.CDS.
- p-Coumaraldehyde + NADPH + H+ ⇌ p-Coumaryl alcohol + NADP in the cytosol_0. 4-Coumaryl alcohol:NADP+ oxidoreductase (EC 1.1.1.195), encoded by GRMZM2G700188_T05.CDS or GRMZM2G700188_T01.CDS or GRMZM2G090980_T06.CDS or GRMZM2G046070_T01.CDS or GRMZM2G090980_T03.CDS or GRMZM2G443445_T01.CDS or GRMZM2G090980_T04.CDS or GRMZM5G844562_T01.CDS or AC234163.1_FGT002.CDS or GRMZM2G700188_T03.CDS or GRMZM2G046070_T03.CDS or GRMZM2G046070_T02.CDS or GRMZM2G700188_T02.CDS or GRMZM5G844562_T03.CDS or GRMZM2G090980_T02.CDS or GRMZM2G700188_T04.CDS or GRMZM5G844562_T02.CDS or GRMZM2G090980_T01.CDS or GRMZM2G118610_T01.CDS or GRMZM2G090980_T05.CDS.
- p-Coumaraldehyde + NADPH + H+ ⇌ p-Coumaryl alcohol + NADP in the cell_Wall_0. 4-Coumaryl alcohol:NADP+ oxidoreductase (EC 1.1.1.195), encoded by GRMZM5G844562_T02.CDS or GRMZM5G844562_T03.CDS or GRMZM5G844562_T01.CDS.
- NADPH + H+ + O2 + p-Coumaroyl quinic acid → Chlorogenate + NADP + H2O in the endoplasmic_Reticulum_0. trans-5-O-4-coumaroyl-D-quinate NADPH oxygen oxidoreductase 3-hydroxylating r0 (EC 1.14.13.36), encoded by GRMZM2G138074_T03.CDS or GRMZM2G138074_T02.CDS or GRMZM2G138074_T04.CDS or GRMZM2G140817_T01.CDS or GRMZM2G138074_T05.CDS or GRMZM2G138074_T01.CDS.
- NADPH + 4-Coumaroylshikimate + H+ + O2 → H2O + (3R,4R,5R)-5-{[(2E)-3-(3,4-dihydroxyphenyl)prop-2-enoyl]oxy}-3,4-dihydroxycyclohex-1-ene-1-carboxylate + NADP in the endoplasmic_Reticulum_0. RXN-2581 (EC 1.14.13.36), encoded by GRMZM2G138074_T03.CDS or GRMZM2G138074_T02.CDS or GRMZM2G138074_T04.CDS or GRMZM2G140817_T01.CDS or GRMZM2G138074_T05.CDS or GRMZM2G138074_T01.CDS.
- Shikimate + 4-Coumaroyl-CoA → 4-Coumaroylshikimate + CoA in the nucleus_0. 2.3.1.133-RXN, encoded by GRMZM2G035584_T01.CDS or GRMZM2G035584_T06.CDS or GRMZM2G158083_T02.CDS or GRMZM2G035584_T05.CDS or GRMZM2G035584_T03.CDS or GRMZM2G035584_T02.CDS or GRMZM2G035584_T04.CDS or GRMZM2G035584_T07.CDS or GRMZM2G158083_T01.CDS.
- Quinate + 4-Coumaroyl-CoA → p-Coumaroyl quinic acid + CoA in the nucleus_0. RXN-2601 (EC 2.3.1.133), encoded by GRMZM2G035584_T01.CDS or GRMZM2G035584_T06.CDS or GRMZM2G158083_T02.CDS or GRMZM2G035584_T05.CDS or GRMZM2G035584_T03.CDS or GRMZM2G035584_T02.CDS or GRMZM2G035584_T04.CDS or GRMZM2G035584_T07.CDS or GRMZM2G158083_T01.CDS.
- ATP + CoA + (E)-Cinnamate → Cinnamoyl-CoA + PPi + AMP + H+ in the cytosol_0. trans-Cinnamate:CoA ligase (AMP-forming) (EC 6.2.1.12), encoded by unknown gene.

Genes: GRMZM2G131205_T07.CDS, GRMZM2G131836_T01.CDS, GRMZM2G131836_T02.CDS, GRMZM2G131205_T05.CDS, GRMZM2G017285_T01.CDS, GRMZM2G131205_T02.CDS, GRMZM2G131205_T08.CDS, GRMZM2G131205_T03.CDS, GRMZM2G131205_T01.CDS, GRMZM2G057328_T01.CDS, GRMZM2G131205_T06.CDS, GRMZM2G131205_T04.CDS, GRMZM2G054013_T03.CDS, GRMZM2G054013_T02.CDS, GRMZM2G054013_T04.CDS, GRMZM2G055320_T03.CDS, GRMZM2G174732_T02.CDS, GRMZM2G174732_T03.CDS, GRMZM2G054013_T01.CDS, GRMZM2G055320_T01.CDS, GRMZM2G054013_T05.CDS, GRMZM2G174732_T01.CDS, GRMZM2G075333_T02.CDS, GRMZM2G055320_T02.CDS, GRMZM2G075333_T01.CDS, GRMZM2G035584_T01.CDS, GRMZM2G035584_T06.CDS, GRMZM2G158083_T02.CDS, GRMZM2G035584_T05.CDS, GRMZM2G035584_T03.CDS, GRMZM2G035584_T02.CDS, GRMZM2G035584_T04.CDS, GRMZM2G035584_T07.CDS, GRMZM2G158083_T01.CDS, GRMZM2G700188_T05.CDS, GRMZM2G700188_T01.CDS, GRMZM2G090980_T06.CDS, GRMZM2G046070_T01.CDS, GRMZM2G090980_T03.CDS, GRMZM2G443445_T01.CDS, GRMZM2G090980_T04.CDS, GRMZM5G844562_T01.CDS, AC234163.1_FGT002.CDS, GRMZM2G700188_T03.CDS, GRMZM2G046070_T03.CDS, GRMZM2G046070_T02.CDS, GRMZM2G700188_T02.CDS, GRMZM5G844562_T03.CDS, GRMZM2G090980_T02.CDS, GRMZM2G700188_T04.CDS, GRMZM5G844562_T02.CDS, GRMZM2G090980_T01.CDS, GRMZM2G118610_T01.CDS, GRMZM2G090980_T05.CDS, AC196475.3_FGT004.CDS, GRMZM2G138074_T03.CDS, GRMZM2G138074_T02.CDS, GRMZM2G138074_T04.CDS, GRMZM2G140817_T01.CDS, GRMZM2G138074_T05.CDS, GRMZM2G138074_T01.CDS, GRMZM2G097706_T03.CDS, GRMZM2G122172_T01.CDS, GRMZM2G071021_T02.CDS, GRMZM2G097706_T01.CDS, GRMZM2G407949_T01.CDS, GRMZM2G097706_T02.CDS, GRMZM2G071021_T01.CDS, GRMZM2G071021_T03.CDS